Phenylalanine, tyrosine and tryptophan biosynthesis in Massilia sp. WF1
Subsystem of 1406431.0 (lanl/friendlyNets), a genome-scale metabolic model of Massilia sp. WF1. It holds 21 reactions and 17 genes.
The model file names no subsystems; reactions are grouped by the subsystem or pathway that their identifiers have in BiGG, VMH, KEGG or MetaCyc, so a group may be only a fragment of its pathway.

1. Shikimate:pyrroloquinoline-quinone 3-oxidoreductase, EC 1.1.5.8, 1.1.99.25
   Pyrroloquinoline-quinone + Shikimate <-> PQQH2 + 3-Dehydroshikimate  (cytosol)
   Genes: WP_047825014.1

2. Shikimate:NADP+ 3-oxidoreductase, EC 1.1.1.25, 1.1.1.282
   NADP + Shikimate <-> NADPH + H+ + 3-Dehydroshikimate  (cytosol)
   Genes: WP_047821686.1

3. Phosphoenolpyruvate:D-erythrose-4-phosphate C-(1-carboxyvinyl)transferase (phosphate hydrolysing, 2-carboxy-2-oxoethyl-forming), EC 2.5.1.54, 4.1.2.15
   H2O + Phosphoenolpyruvate + D-Erythrose4-phosphate -> Phosphate + DAHP  (cytosol)
   Genes: WP_082439760.1 or WP_047824444.1

4. 2-Dehydro-3-deoxy-D-arabino-heptonate 7-phosphate phosphate-lyase (cyclyzing), EC 4.2.3.4
   DAHP -> 5-Dehydroquinate + Phosphate  (cytosol)
   Genes: WP_257791521.1

5. 3-Dehydroquinate hydro-lyase, EC 4.2.1.10
   5-Dehydroquinate -> H2O + 3-Dehydroshikimate  (cytosol)
   Genes: WP_047821675.1

6. Quinate:pyrroloquinoline-quinone 3-oxidoreductase, EC 1.1.5.8, 1.1.99.25
   Quinate + Pyrroloquinoline-quinone -> 5-Dehydroquinate + PQQH2  (cytosol)
   Genes: WP_047825014.1

7. L-arogenate:NAD+ oxidoreductase, EC 1.3.1.43, 1.3.1.79
   Pretyrosine + NAD -> NADH + CO2 + L-Tyrosine  (cytosol)
   Genes: WP_047823371.1

8. ATP:shikimate 3-phosphotransferase, EC 2.7.1.71
   ATP + Shikimate -> ADP + H+ + 3-phosphoshikimate  (cytosol)

9. Phosphoenolpyruvate:3-phosphoshikimate 5-O-(1-carboxyvinyl)-transferase, EC 2.5.1.19
   3-phosphoshikimate + Phosphoenolpyruvate <-> Phosphate + 5-O--1-Carboxyvinyl-3-phosphoshikimate  (cytosol)
   Genes: WP_047823371.1 or WP_047823369.1

10. 5-O-(1-Carboxyvinyl)-3-phosphoshikimate phosphate-lyase (chorismate-forming), EC 4.2.3.5
   5-O--1-Carboxyvinyl-3-phosphoshikimate -> Phosphate + Chorismate  (cytosol)
   Genes: WP_047825951.1

11. Chorismate pyruvate-lyase (amino-accepting), EC 4.1.3.27
   Chorismate + L-Glutamine -> Anthranilate + Pyruvate + L-Glutamate + H+  (cytosol)
   Genes: WP_047826600.1 and WP_047826599.1

12. N-(5-Phospho-D-ribosyl)anthranilate:pyrophosphate phosphoribosyl-transferase, EC 2.4.2.18
   Anthranilate + PRPP -> PPi + H+ + N-5-phosphoribosyl-anthranilate  (cytosol)
   Genes: WP_047826598.1

13. N-(5-Phospho-beta-D-ribosyl)anthranilate ketol-isomerase, EC 5.3.1.24
   N-5-phosphoribosyl-anthranilate <-> 1-(2-carboxyphenylamino)-1-deoxyribulose 5-phosphate  (cytosol)
   Genes: WP_047823862.1

14. 1-(2-Carboxyphenylamino)-1-deoxy-D-ribulose-5-phosphate carboxy-lyase(cyclizing), EC 4.1.1.48
   H+ + 1-(2-carboxyphenylamino)-1-deoxyribulose 5-phosphate -> H2O + CO2 + Indoleglycerol phosphate  (cytosol)
   Genes: WP_047826596.1

15. (1S,2R)-1-C-(indol-3-yl)glycerol 3-phosphate D-glyceraldehyde-3-phosphate-lyase, EC 4.1.2.8, 4.2.1.20
   Indoleglycerol phosphate <-> Glyceraldehyde3-phosphate + indol  (cytosol)
   Genes: WP_047823864.1 and WP_047823866.1

16. L-serine hydro-lyase (adding indole; L-tryptophan-forming), EC 4.2.1.122, 4.2.1.20
   L-Serine + indol -> L-Tryptophan + H2O  (cytosol)
   Genes: WP_047823864.1 and WP_047823866.1

17. Chorismate pyruvatemutase, EC 5.4.99.5
   Chorismate -> Prephenate  (cytosol)
   Genes: WP_047823374.1 or WP_047823374.1

18. Prephenate:NAD+ oxidoreductase(decarboxylating), EC 1.3.1.12
   Prephenate + NAD -> p-hydroxyphenylpyruvate + NADH + CO2  (cytosol)
   Genes: WP_047823371.1 or WP_047823369.1

19. Prephenate:NADP+ oxidoreductase(decarboxylating), EC 1.3.1.13
   NADP + Prephenate -> NADPH + CO2 + p-hydroxyphenylpyruvate  (cytosol)
   Genes: WP_047823371.1

20. prephenate hydro-lyase (decarboxylating; phenylpyruvate-forming), EC 4.2.1.51, 4.2.1.91
   H+ + Prephenate -> H2O + CO2 + Phenylpyruvate  (cytosol)
   Genes: WP_047823374.1 or WP_047823374.1

21. chorismate pyruvate-lyase (amino-accepting; anthranilate-forming), EC 4.1.3.27
   NH3 + Chorismate -> H2O + Pyruvate + H+ + Anthranilate  (cytosol)
   Genes: WP_047826600.1 and WP_047826599.1

Genes: WP_047823864.1, WP_047823866.1, WP_047823371.1, WP_047823369.1, WP_257791521.1, WP_047826600.1, WP_047826599.1, WP_047825014.1, WP_047823374.1, WP_047821686.1, WP_047825951.1, WP_047823862.1, WP_047826598.1, WP_047821675.1, WP_082439760.1, WP_047824444.1, WP_047826596.1